AAA044D11Balanced (celawson87/reverseEcology): Respiratory Complex I
Organism: an organism or community that the file does not name
4 reactions and 15 genes.

1. NADH dehydrogenase (ubiquinone-8 & 3.5 protons) (rxn10122), EC 1.6.5.3
   4.5 H+ [cytoplasm] + NADH [cytoplasm] + Ubiquinone-8 [cytoplasm] <-> 3.5 H+ [extracellular] + NAD [cytoplasm] + Ubiquinol-8 [cytoplasm]
   Genes: kb|g.236171.CDS.194 and kb|g.236171.CDS.195 and kb|g.236171.CDS.193 and kb|g.236171.CDS.197 and kb|g.236171.CDS.188 and kb|g.236171.CDS.191 and kb|g.236171.CDS.185 and kb|g.236171.CDS.192 and kb|g.236171.CDS.196 and kb|g.236171.CDS.189 and kb|g.236171.CDS.190 and kb|g.236171.CDS.186 and kb|g.236171.CDS.184 and kb|g.236171.CDS.187

2. NADH dehydrogenase (demethylmenaquinone-8 & 0 protons) (rxn08976), EC 1.6.5.3
   H+ + NADH + 2-Demethylmenaquinone 8 -> NAD + 2-Demethylmenaquinol 8  (cytoplasm)
   Genes: kb|g.236171.CDS.87

3. NADH dehydrogenase (ubiquinone-8 ) (rxn08975), EC 1.6.5.3
   H+ + NADH + Ubiquinone-8 -> NAD + Ubiquinol-8  (cytoplasm)
   Genes: kb|g.236171.CDS.87

4. NADH dehydrogenase (menaquinone-8 & 0 protons) (rxn08971), EC 1.6.5.3
   H+ + NADH + Menaquinone 8 -> NAD + Menaquinol 8  (cytoplasm)
   Genes: kb|g.236171.CDS.87

Genes: kb|g.236171.CDS.194, kb|g.236171.CDS.195, kb|g.236171.CDS.193, kb|g.236171.CDS.197, kb|g.236171.CDS.188, kb|g.236171.CDS.191, kb|g.236171.CDS.185, kb|g.236171.CDS.192, kb|g.236171.CDS.196, kb|g.236171.CDS.189, kb|g.236171.CDS.190, kb|g.236171.CDS.186, kb|g.236171.CDS.184, kb|g.236171.CDS.187, kb|g.236171.CDS.87